EMBL GEMs Delftia acidovorans SPH 1: Lipids
Organism: Delftia acidovorans SPH 1
6 reactions and 6 genes.
The model file names no subsystems; reactions are grouped by the subsystem or pathway that their identifiers have in BiGG, VMH, KEGG or MetaCyc, so a group may be only a fragment of its pathway.

reaction | equation | compartment | EC | gene rule | PMID
ACACT5r_1: Acetyl CoA C acyltransferase  decanoyl CoA | Acetyl-CoA + Decanoyl CoA ⇌ 3-Oxododecanoyl-CoA + Coenzyme A | cytosol | 2.3.1.16 | WP_012203270.1 | -
ACACT6r_1: Acetyl CoA C acyltransferase  dodecanoyl CoA | Acetyl-CoA + Dodecanoyl CoA n C120CoA ⇌ 3-Oxotetradecanoyl-CoA + Coenzyme A | cytosol | - | WP_012203270.1 | -
ACOAD20: Acyl CoA dehydrogenase  2 methylbutnoyl CoA | O2 + 2 2-Methylbutanoyl-CoA → 2 H2O + 2 Trans-2-Methylbut-2-enoyl-CoA | cytosol | 1.3.99.2 | WP_012202081.1 or WP_012203706.1 | -
ACOAD4_1: Acyl CoA dehydrogenase  decanoyl CoA | Nicotinamide adenine dinucleotide + Decanoyl CoA ⇌ Trans-Dec-2-enoyl-CoA + H+ + Nicotinamide adenine dinucleotide - reduced | cytosol | 1.1.1, 1.3.99.3 | WP_012202115.1 or WP_012205521.1 | -
ACOAD5_1: Acyl CoA dehydrogenase  dodecanoyl CoA | Nicotinamide adenine dinucleotide + Dodecanoyl CoA n C120CoA ⇌ H+ + Nicotinamide adenine dinucleotide - reduced + Trans Dodec 2 enoyl CoA | cytosol | - | WP_012202115.1 or WP_012205521.1 | -
HACOADr: 3 hydroxyacyl CoA dehydrogenase | Nicotinamide adenine dinucleotide + 3-Hydroxy-2-methylpropanoate → H+ + Nicotinamide adenine dinucleotide - reduced + S Methylmalonate semialdehyde | cytosol | - | WP_012203269.1 | -